Pathway: 2-Oxocarboxylic acid metabolism - Bactrocera oleae (olive fruit fly)
KEGG pathway bod01210
Organism: Bactrocera oleae (olive fruit fly) (Eukaryotes > Animals > Insects > Diptera)
Derived from the reference map by orthology, which does not show that the pathway is active here.
Class: Pathway map

2-Oxocarboxylic acids, also called 2-oxo acids and alpha-keto acids, are the most elementary set of metabolites that includes pyruvate (2-oxopropanoate), 2-oxobutanoate, oxaloacetate (2-oxosuccinate) and 2-oxoglutarate. This diagram illustrates the architecture of chain extension and modification reaction modules for 2-oxocarboxylic acids. The chain extension module RM001 is a tricarboxylic pathway where acetyl-CoA derived carbon is used to extend the chain length by one. The chain modification modules RM002 (including RM032) and RM033, together with a reductive amination step (RC00006 or RC00036), generate basic and branched-chain amino acids, respectively. The modification module RM030 is used in the biosynthesis of glucosinolates, a class of plant secondary metabolites, for conversion to oxime followed by addition of thio-glucose moiety. Furthermore, the chain extension from 2-oxoadipate to 2-oxosuberate is followed by coenzyme B biosynthesis in methonogenic archaea.

Citrate cycle, first carbon oxidation, oxaloacetate => 2-oxoglutarate (module M00010, complete in this genome)
(1) Oxaloacetate + Acetyl-CoA => Citrate. Citrate + CoA <=> Acetyl-CoA + H2O + Oxaloacetate (R00351, EC 2.3.3.1). Catalysed by citrate synthase: kdn (106615101), 106627246.
(2) Citrate => Isocitrate. Citrate <=> cis-Aconitate + H2O (R01325, EC 4.2.1.3). Catalysed by aconitate hydratase: 106617264, mAcon1 (106618849). Then: Isocitrate <=> cis-Aconitate + H2O (R01900, EC 4.2.1.3). Catalysed by aconitate hydratase: 106617264, mAcon1. Alternatively: Citrate <=> Isocitrate (R01324, EC 4.2.1.3). Catalysed by aconitate hydratase: 106617264, mAcon1.
(3) Isocitrate => 2-Oxoglutarate. Isocitrate + NADP+ <=> Oxalosuccinate + NADPH + H+ (R01899, EC 1.1.1.42). Catalysed by isocitrate dehydrogenase: Idh (106621700). Then: Oxalosuccinate <=> 2-Oxoglutarate + CO2 (R00268, EC 1.1.1.42). Catalysed by isocitrate dehydrogenase: Idh. Alternatively: Isocitrate + NADP+ <=> 2-Oxoglutarate + CO2 + NADPH + H+ (R00267, EC 1.1.1.42). Catalysed by isocitrate dehydrogenase: Idh. Alternatively: Isocitrate + NAD+ <=> 2-Oxoglutarate + CO2 + NADH + H+ (R00709, EC 1.1.1.41). Catalysed by isocitrate dehydrogenase (NAD+): Idh3g (106615972), Idh3b (106621361), Idh3a (106621531).

Further reactions
3-Methyl-2-oxobutanoic acid <=> L-Valine. L-Valine + 2-Oxoglutarate <=> 3-Methyl-2-oxobutanoic acid + L-Glutamate (R01214, EC 2.6.1.42). Catalysed by branched-chain amino acid aminotransferase: Bcat (106627930).
(S)-3-Methyl-2-oxopentanoic acid <=> L-Isoleucine. L-Isoleucine + 2-Oxoglutarate <=> (S)-3-Methyl-2-oxopentanoic acid + L-Glutamate (R02199, EC 2.6.1.42). Catalysed by branched-chain amino acid aminotransferase: Bcat.
N-Acetylornithine => L-Ornithine. N-Acetylornithine + H2O <=> Acetate + L-Ornithine (R00669, EC 3.5.1.14). Catalysed by aminoacylase: 106615864, 106615890.
2-Oxoglutarate <=> L-Glutamate. L-Alanine + 2-Oxoglutarate <=> Pyruvate + L-Glutamate (R00258, EC 2.6.1.2). Catalysed by alanine transaminase: 106614423.
Links 2-Oxoglutarate + L-Phenylalanine and L-Glutamate + Phenylpyruvate. L-Phenylalanine + 2-Oxoglutarate <=> Phenylpyruvate + L-Glutamate (R00694, EC 2.6.1.1). Catalysed by aspartate aminotransferase, cytoplasmic: Got1 (106620392); aspartate aminotransferase, mitochondrial: 106617101, 106617105.
Links 2-Oxoglutarate + L-Tyrosine and L-Glutamate + 3-(4-Hydroxyphenyl)pyruvate. L-Tyrosine + 2-Oxoglutarate <=> 3-(4-Hydroxyphenyl)pyruvate + L-Glutamate (R00734, EC 2.6.1.1). Catalysed by aspartate aminotransferase, cytoplasmic: Got1; aspartate aminotransferase, mitochondrial: 106617101, 106617105.
2-Oxoglutarate => Succinyl-CoA. 2-Oxoglutarate + CoA + NAD+ <=> Succinyl-CoA + CO2 + NADH + H+ (R08549, EC 1.2.1.105). Catalysed by 2-oxoglutarate dehydrogenase E1 component: 106619556; dihydrolipoyl dehydrogenase: 106616341; 2-oxoglutarate dehydrogenase E2 component (dihydrolipoamide succinyltransferase): 106622058.
2-Oxoadipate => Glutaryl-CoA. 2-Oxoadipate + CoA + NAD+ <=> Glutaryl-CoA + CO2 + NADH + H+ (R01933, EC 1.2.1.-). Catalysed by dihydrolipoyl dehydrogenase: 106616341; 2-oxoglutarate dehydrogenase E2 component (dihydrolipoamide succinyltransferase): 106622058; 2-oxoadipate dehydrogenase E1 component: 106617728.
Pyruvate => Acetyl-CoA. Pyruvate + CoA + NAD+ <=> Acetyl-CoA + CO2 + NADH + H+ (R00209, EC 1.2.1.104). Catalysed by pyruvate dehydrogenase E1 component subunit alpha: 106620156, 106620171, 118683659; pyruvate dehydrogenase E1 component subunit beta: Pdhb (106615208); dihydrolipoyl dehydrogenase: 106616341; pyruvate dehydrogenase E2 component (dihydrolipoyllysine-residue acetyltransferase): muc (106616756).
3-Methyl-2-oxobutanoic acid => 2-Methylpropanoyl-CoA. 3-Methyl-2-oxobutanoic acid + CoA + NAD+ <=> 2-Methylpropanoyl-CoA + CO2 + NADH + H+ (R01210, EC 1.2.1.25). Catalysed by 2-oxoisovalerate dehydrogenase E1 component subunit alpha: BckdhA (106615975); 2-oxoisovalerate dehydrogenase E1 component subunit beta: BckdhB (106617540); dihydrolipoyl dehydrogenase: 106616341; 2-oxoisovalerate dehydrogenase E2 component (dihydrolipoyl transacylase): Dbct (106614235).
2-Oxobutanoate <=> (S)-2-Aminobutanoate. (S)-2-Aminobutanoate + 2-Oxoglutarate <=> 2-Oxobutanoate + L-Glutamate (R10991, EC 2.6.1.42). Catalysed by branched-chain amino acid aminotransferase: Bcat.
2-Oxobutanoate <=> (S)-2-Aminobutanoate. L-Alanine + 2-Oxobutanoate <=> Pyruvate + (S)-2-Aminobutanoate (R10992, EC 2.6.1.44). Catalysed by alanine-glyoxylate transaminase / (R)-3-amino-2-methylpropionate-pyruvate transaminase: 106623603.
(S)-3-Methyl-2-oxopentanoic acid => (S)-2-Methylbutanoyl-CoA. (S)-3-Methyl-2-oxopentanoic acid + CoA + NAD+ <=> (S)-2-Methylbutanoyl-CoA + CO2 + NADH + H+ (R03171, EC 1.2.1.25). Catalysed by 2-oxoisovalerate dehydrogenase E1 component subunit alpha: BckdhA; 2-oxoisovalerate dehydrogenase E1 component subunit beta: BckdhB; dihydrolipoyl dehydrogenase: 106616341; 2-oxoisovalerate dehydrogenase E2 component (dihydrolipoyl transacylase): Dbct.
Oxaloacetate <=> L-Aspartate. L-Aspartate + 2-Oxoglutarate <=> Oxaloacetate + L-Glutamate (R00355, EC 2.6.1.1). Catalysed by aspartate aminotransferase, cytoplasmic: Got1; aspartate aminotransferase, mitochondrial: 106617101, 106617105.
4-Methyl-2-oxopentanoate <=> L-Leucine. L-Leucine + 2-Oxoglutarate <=> 4-Methyl-2-oxopentanoate + L-Glutamate (R01090, EC 2.6.1.42). Catalysed by branched-chain amino acid aminotransferase: Bcat.
4-Methyl-2-oxopentanoate => 3-Methylbutanoyl-CoA. 4-Methyl-2-oxopentanoate + CoA + NAD+ <=> 3-Methylbutanoyl-CoA + CO2 + NADH + H+ (R01651, EC 1.2.1.25). Catalysed by 2-oxoisovalerate dehydrogenase E1 component subunit alpha: BckdhA; 2-oxoisovalerate dehydrogenase E1 component subunit beta: BckdhB; dihydrolipoyl dehydrogenase: 106616341; 2-oxoisovalerate dehydrogenase E2 component (dihydrolipoyl transacylase): Dbct.
L-Alanine <=> Pyruvate. L-Alanine + Glyoxylate <=> Pyruvate + Glycine (R00369, EC 2.6.1.44). Catalysed by alanine-glyoxylate transaminase / (R)-3-amino-2-methylpropionate-pyruvate transaminase: 106623603; alanine-glyoxylate transaminase / serine-glyoxylate transaminase / serine-pyruvate transaminase: Agxt (106616426).
Links 2-Oxo-5-methylthiopentanoic acid and Homomethionine. 2-Oxo-5-methylthiopentanoic acid + L-Amino acid <=> Homomethionine + 2-Oxo acid (R08622, EC 2.6.1.-). Catalysed by branched-chain amino acid aminotransferase: Bcat.
Links 2-Oxo-6-methylthiohexanoic acid and Dihomomethionine. 2-Oxo-6-methylthiohexanoic acid + L-Amino acid <=> Dihomomethionine + 2-Oxo acid (R08626, EC 2.6.1.-). Catalysed by branched-chain amino acid aminotransferase: Bcat.

Modules complete in this genome
Citrate cycle, first carbon oxidation, oxaloacetate => 2-oxoglutarate (M00010)
Citrate cycle, second carbon oxidation, 2-oxoglutarate => oxaloacetate (M00011)
Pyruvate oxidation, pyruvate => acetyl-CoA (M00307)
